# Metabolic pathways - Halomonas alkalicola (part 2 of 6)
KEGG pathway halw01100
Organism: Halomonas alkalicola (Prokaryotes > Bacteria > other Gammaproteobacteria > Halomonas)
The steps and any description are KEGG's general ones. This genome's genes are matched to them by orthology.
Only part of this genome's gene assignments is listed here.

Histidine biosynthesis, PRPP => histidine (module M00026, complete in this genome)
1) 5-Phospho-alpha-D-ribose 1-diphosphate <=> 1-(5-Phospho-D-ribosyl)-ATP. 1-(5-Phospho-D-ribosyl)-ATP + Diphosphate <=> ATP + 5-Phospho-alpha-D-ribose 1-diphosphate (R01071, EC 2.4.2.17). Catalysed by ATP phosphoribosyltransferase: hisG (B6N23_04475).
2) 1-(5-Phospho-D-ribosyl)-ATP <=> Phosphoribosyl-AMP. Reaction R04035.
3) Phosphoribosyl-AMP <=> 5-(5-Phospho-D-ribosylaminoformimino)-1-(5-phosphoribosyl)-imidazole-4-carboxamide. Phosphoribosyl-AMP + H2O <=> 5-(5-Phospho-D-ribosylaminoformimino)-1-(5-phosphoribosyl)-imidazole-4-carboxamide (R04037, EC 3.5.4.19). Catalysed by phosphoribosyl-AMP cyclohydrolase: hisI (B6N23_00715).
4) 5-(5-Phospho-D-ribosylaminoformimino)-1-(5-phosphoribosyl)-imidazole-4-carboxamide <=> N-(5'-Phospho-D-1'-ribulosylformimino)-5-amino-1-(5''-phospho-D-ribosyl)-4-imidazolecarboxamide (R04640, EC 5.3.1.16). Catalysed by phosphoribosylformimino-5-aminoimidazole carboxamide ribotide isomerase: hisA (B6N23_08900).
5) N-(5'-Phospho-D-1'-ribulosylformimino)-5-amino-1-(5''-phospho-D-ribosyl)-4-imidazolecarboxamide <=> D-erythro-1-(Imidazol-4-yl)glycerol 3-phosphate. N-(5'-Phospho-D-1'-ribulosylformimino)-5-amino-1-(5''-phospho-D-ribosyl)-4-imidazolecarboxamide + L-Glutamine <=> D-erythro-1-(Imidazol-4-yl)glycerol 3-phosphate + 1-(5'-Phosphoribosyl)-5-amino-4-imidazolecarboxamide + L-Glutamate (R04558, EC 4.3.2.10). Catalysed by imidazole glycerol-phosphate synthase subunit HisF: hisF (B6N23_08905); imidazole glycerol-phosphate synthase subunit HisH: hisH (B6N23_08895).
6) D-erythro-1-(Imidazol-4-yl)glycerol 3-phosphate <=> 3-(Imidazol-4-yl)-2-oxopropyl phosphate. D-erythro-1-(Imidazol-4-yl)glycerol 3-phosphate <=> 3-(Imidazol-4-yl)-2-oxopropyl phosphate + H2O (R03457, EC 4.2.1.19). Catalysed by imidazoleglycerol-phosphate dehydratase: hisB (B6N23_08890).
7) 3-(Imidazol-4-yl)-2-oxopropyl phosphate <=> L-Histidinol phosphate. Reaction R03243.
8) L-Histidinol phosphate <=> L-Histidinol. Reaction R03013.
9) L-Histidinol <=> L-Histidinal. L-Histidinol + NAD+ <=> L-Histidinal + NADH + H+ (R03012, EC 1.1.1.23). Catalysed by histidinol dehydrogenase: hisD (B6N23_04470).
10) L-Histidinal <=> L-Histidine. L-Histidinal + H2O + NAD+ <=> L-Histidine + NADH + H+ (R01163, EC 1.1.1.23). Catalysed by histidinol dehydrogenase: hisD.

Citrate cycle, first carbon oxidation, oxaloacetate => 2-oxoglutarate (module M00010, complete in this genome)
1) Oxaloacetate + Acetyl-CoA <=> Citrate. Citrate + CoA <=> Acetyl-CoA + H2O + Oxaloacetate (R00351, EC 2.3.3.1, 2.3.3.5). Catalysed by citrate synthase: gltA (B6N23_05090); 2-methylcitrate synthase: prpC.
2) Citrate <=> Isocitrate. Citrate <=> cis-Aconitate + H2O (R01325, EC 4.2.1.3). Catalysed by aconitate hydratase: acnA; aconitate hydratase 2 / 2-methylisocitrate dehydratase: acnB. Then: Isocitrate <=> cis-Aconitate + H2O (R01900, EC 4.2.1.3). Catalysed by aconitate hydratase: acnA; aconitate hydratase 2 / 2-methylisocitrate dehydratase: acnB. Alternatively: Citrate <=> Isocitrate (R01324, EC 4.2.1.3). Catalysed by aconitate hydratase: acnA; aconitate hydratase 2 / 2-methylisocitrate dehydratase: acnB.
3) Isocitrate <=> 2-Oxoglutarate. Isocitrate + NADP+ <=> Oxalosuccinate + NADPH + H+ (R01899, EC 1.1.1.42). Catalysed by isocitrate dehydrogenase: B6N23_04920, B6N23_06085. Then: Oxalosuccinate <=> 2-Oxoglutarate + CO2 (R00268, EC 1.1.1.42). Catalysed by isocitrate dehydrogenase: B6N23_04920, B6N23_06085. Alternatively: Isocitrate + NADP+ <=> 2-Oxoglutarate + CO2 + NADPH + H+ (R00267, EC 1.1.1.42). Catalysed by isocitrate dehydrogenase: B6N23_04920, B6N23_06085.

Cobalamin biosynthesis, cobyrinate a,c-diamide => cobalamin (module M00122, complete in this genome)
1) Cob(II)yrinate a,c diamide <=> Adenosyl cobyrinate a,c diamide. 2 ATP + 2 Cob(II)yrinate a,c diamide + [Reduced NADPH---hemoprotein reductase] <=> 2 Triphosphate + 2 Adenosyl cobyrinate a,c diamide + [Oxidized NADPH---hemoprotein reductase] (R12184, EC 2.5.1.17). Catalysed by cob(I)alamin adenosyltransferase: cobO (B6N23_14820), cobO (B6N23_15725).
2) Adenosyl cobyrinate a,c diamide <=> Adenosyl cobyrinate hexaamide. Reaction R05225.
3) Adenosyl cobyrinate hexaamide <=> Adenosyl cobinamide. ATP + Adenosyl cobyrinate hexaamide + (R)-1-Aminopropan-2-ol <=> ADP + Orthophosphate + Adenosyl cobinamide (R07302, EC 6.3.1.10). Catalysed by adenosylcobinamide-phosphate synthase: cbiB (B6N23_15595).
4) Adenosyl cobinamide <=> Adenosyl cobinamide phosphate. Adenosyl cobinamide + ATP <=> Adenosyl cobinamide phosphate + ADP (R05221, EC 2.7.1.156). Catalysed by adenosylcobinamide kinase / adenosylcobinamide-phosphate guanylyltransferase: B6N23_15605. Alternatively: Adenosyl cobinamide + GTP <=> Adenosyl cobinamide phosphate + GDP (R06558, EC 2.7.1.156). Catalysed by adenosylcobinamide kinase / adenosylcobinamide-phosphate guanylyltransferase: B6N23_15605.
* Alternative to steps 3-4: Adenosyl cobyrinate hexaamide <=> Adenosyl cobinamide phosphate. Adenosyl cobyrinate hexaamide + D-1-Aminopropan-2-ol O-phosphate + ATP <=> Adenosyl cobinamide phosphate + ADP + Orthophosphate (R06529, EC 6.3.1.10). Catalysed by adenosylcobinamide-phosphate synthase: cbiB.
5) Adenosyl cobinamide phosphate <=> Adenosine-GDP-cobinamide. Adenosyl cobinamide phosphate + GTP <=> Adenosine-GDP-cobinamide + Diphosphate (R05222, EC 2.7.7.62). Catalysed by adenosylcobinamide kinase / adenosylcobinamide-phosphate guanylyltransferase: B6N23_15605.
6) New starting compound: Dimethylbenzimidazole <=> N1-(5-Phospho-alpha-D-ribosyl)-5,6-dimethylbenzimidazole. Nicotinate D-ribonucleotide + Dimethylbenzimidazole <=> Nicotinate + N1-(5-Phospho-alpha-D-ribosyl)-5,6-dimethylbenzimidazole + H+ (R04148, EC 2.4.2.21). Catalysed by nicotinate-nucleotide--dimethylbenzimidazole phosphoribosyltransferase: cobT (B6N23_15590).
7) N1-(5-Phospho-alpha-D-ribosyl)-5,6-dimethylbenzimidazole <=> alpha-Ribazole. Reaction R04594.
8) Adenosine-GDP-cobinamide + alpha-Ribazole <=> Cobamide coenzyme. Reaction R05223.

UDP-MurNAc biosynthesis, Fru-6P => UDP-MurNAc (module M00995, complete in this genome)
1) D-Fructose 6-phosphate <=> D-Glucosamine 6-phosphate. L-Glutamine + D-Fructose 6-phosphate <=> L-Glutamate + D-Glucosamine 6-phosphate (R00768, EC 2.6.1.16). Catalysed by glutamine---fructose-6-phosphate transaminase (isomerizing): glmS (B6N23_10030).
2) D-Glucosamine 6-phosphate <=> alpha-D-Glucosamine 1-phosphate. alpha-D-Glucosamine 1-phosphate <=> D-Glucosamine 6-phosphate (R02060, EC 5.4.2.10). Catalysed by phosphoglucosamine mutase: glmM (B6N23_09160).
3) alpha-D-Glucosamine 1-phosphate <=> N-Acetyl-alpha-D-glucosamine 1-phosphate. Acetyl-CoA + alpha-D-Glucosamine 1-phosphate <=> CoA + N-Acetyl-alpha-D-glucosamine 1-phosphate (R05332, EC 2.3.1.157). Catalysed by bifunctional UDP-N-acetylglucosamine pyrophosphorylase / glucosamine-1-phosphate N-acetyltransferase: glmU (B6N23_10025).
4) N-Acetyl-alpha-D-glucosamine 1-phosphate <=> UDP-N-acetyl-alpha-D-glucosamine. UTP + N-Acetyl-alpha-D-glucosamine 1-phosphate <=> Diphosphate + UDP-N-acetyl-alpha-D-glucosamine (R00416, EC 2.7.7.23). Catalysed by bifunctional UDP-N-acetylglucosamine pyrophosphorylase / glucosamine-1-phosphate N-acetyltransferase: glmU.
5) UDP-N-acetyl-alpha-D-glucosamine <=> UDP-N-acetyl-3-(1-carboxyvinyl)-D-glucosamine. Phosphoenolpyruvate + UDP-N-acetyl-alpha-D-glucosamine <=> UDP-N-acetyl-3-(1-carboxyvinyl)-D-glucosamine + Orthophosphate (R00660, EC 2.5.1.7). Catalysed by UDP-N-acetylglucosamine 1-carboxyvinyltransferase: murA (B6N23_04480).
6) UDP-N-acetyl-3-(1-carboxyvinyl)-D-glucosamine <=> UDP-N-acetylmuramate. UDP-N-acetylmuramate + NAD+ <=> UDP-N-acetyl-3-(1-carboxyvinyl)-D-glucosamine + NADH + H+ (R03191, EC 1.3.1.98). Catalysed by UDP-N-acetylmuramate dehydrogenase: murB (B6N23_03805). Alternatively: UDP-N-acetylmuramate + NADP+ <=> UDP-N-acetyl-3-(1-carboxyvinyl)-D-glucosamine + NADPH + H+ (R03192, EC 1.3.1.98). Catalysed by UDP-N-acetylmuramate dehydrogenase: murB.

Glyoxylate cycle (module M00012, complete in this genome)
1) Acetyl-CoA + Oxaloacetate <=> Citrate. Reaction R00351 (gltA, prpC), as in step 1 of module M00010.
2) Citrate <=> cis-Aconitate. Reaction R01325 (acnA, acnB), as in step 2 of module M00010.
3) cis-Aconitate <=> Isocitrate. Reaction R01900 (acnA, acnB), as in step 2 of module M00010.
4) Isocitrate <=> Glyoxylate. Isocitrate <=> Succinate + Glyoxylate (R00479, EC 4.1.3.1). Catalysed by isocitrate/methylisocitrate lyase: B6N23_04960.
5) Acetyl-CoA + Glyoxylate <=> (S)-Malate. (S)-Malate + CoA <=> Acetyl-CoA + H2O + Glyoxylate (R00472, EC 2.3.3.9). Catalysed by malate synthase: B6N23_09485.
6) (S)-Malate <=> Oxaloacetate. Reaction R00342 (B6N23_14360), as in step 8 of module M00982.

Adenine ribonucleotide degradation, AMP => Urate (module M00958, complete in this genome)
1) AMP <=> IMP. Reaction R00181.
2) IMP <=> Inosine. IMP + H2O <=> Inosine + Orthophosphate (R01126, EC 3.1.3.5, 3.1.3.-). Catalysed by 5'/3'-nucleotidase: surE (B6N23_14065); GMP/IMP 5'-nucleotidase: yrfG (B6N23_14310).
3) From the substrate of step 1: AMP <=> Adenosine. AMP + H2O <=> Adenosine + Orthophosphate (R00183, EC 3.1.3.5). Catalysed by 5'/3'-nucleotidase: surE.
4) Adenosine <=> Inosine. Adenosine + H2O <=> Inosine + Ammonia (R01560, EC 3.5.4.4). Catalysed by purine-nucleoside/S-methyl-5'-thioadenosine phosphorylase / adenosine deaminase: pgeF (B6N23_07860).
5) Inosine <=> Hypoxanthine. Inosine + Orthophosphate <=> Hypoxanthine + alpha-D-Ribose 1-phosphate (R01863, EC 2.4.2.1). Catalysed by purine-nucleoside/S-methyl-5'-thioadenosine phosphorylase / adenosine deaminase: pgeF.
6) Hypoxanthine <=> Xanthine. Hypoxanthine + NAD+ + H2O <=> Xanthine + NADH + H+ (R01768, EC 1.17.1.4). Catalysed by xanthine dehydrogenase small subunit: xdhA (B6N23_01620); xanthine dehydrogenase large subunit: xdhB (B6N23_01625).
7) Xanthine <=> Urate. Xanthine + NAD+ + H2O <=> Urate + NADH + H+ (R02103, EC 1.17.1.4). Catalysed by xanthine dehydrogenase small subunit: xdhA; xanthine dehydrogenase large subunit: xdhB.

Shikimate pathway, phosphoenolpyruvate + erythrose-4P => chorismate (module M00022, complete in this genome)
1) Phosphoenolpyruvate + D-Erythrose 4-phosphate <=> 2-Dehydro-3-deoxy-D-arabino-heptonate 7-phosphate. Reaction R01826.
2) 2-Dehydro-3-deoxy-D-arabino-heptonate 7-phosphate <=> 3-Dehydroquinate. 2-Dehydro-3-deoxy-D-arabino-heptonate 7-phosphate <=> 3-Dehydroquinate + Orthophosphate (R03083, EC 4.2.3.4). Catalysed by 3-dehydroquinate synthase: aroB (B6N23_12465).
3) 3-Dehydroquinate <=> 3-Dehydroshikimate. 3-Dehydroquinate <=> 3-Dehydroshikimate + H2O (R03084, EC 4.2.1.10). Catalysed by 3-dehydroquinate dehydratase II: aroQ (B6N23_07780).
4) 3-Dehydroshikimate <=> Shikimate. Shikimate + NADP+ <=> 3-Dehydroshikimate + NADPH + H+ (R02413, EC 1.1.1.25). Catalysed by shikimate dehydrogenase: aroE (B6N23_07375).
5) Shikimate <=> Shikimate 3-phosphate. ATP + Shikimate <=> ADP + Shikimate 3-phosphate (R02412, EC 2.7.1.71). Catalysed by shikimate kinase: aroK (B6N23_12460).
6) Shikimate 3-phosphate <=> 5-O-(1-Carboxyvinyl)-3-phosphoshikimate. Reaction R03460.
7) 5-O-(1-Carboxyvinyl)-3-phosphoshikimate <=> Chorismate. 5-O-(1-Carboxyvinyl)-3-phosphoshikimate <=> Chorismate + Orthophosphate (R01714, EC 4.2.3.5). Catalysed by chorismate synthase: aroC (B6N23_14975).

Tryptophan biosynthesis, chorismate => tryptophan (module M00023, complete in this genome)
1) Chorismate <=> Anthranilate. Chorismate + Ammonia <=> Anthranilate + Pyruvate + H2O (R00985, EC 4.1.3.27). Catalysed by anthranilate synthase component I: trpE (B6N23_15110); anthranilate synthase component II: B6N23_15115. Alternatively: Chorismate + L-Glutamine <=> Anthranilate + Pyruvate + L-Glutamate (R00986, EC 4.1.3.27). Catalysed by anthranilate synthase component I: trpE; anthranilate synthase component II: B6N23_15115.
2) Anthranilate <=> N-(5-Phospho-D-ribosyl)anthranilate. N-(5-Phospho-D-ribosyl)anthranilate + Diphosphate <=> Anthranilate + 5-Phospho-alpha-D-ribose 1-diphosphate (R01073, EC 2.4.2.18). Catalysed by anthranilate phosphoribosyltransferase: trpD (B6N23_15120).
3) N-(5-Phospho-D-ribosyl)anthranilate <=> 1-(2-Carboxyphenylamino)-1-deoxy-D-ribulose 5-phosphate. Reaction R03509.
4) 1-(2-Carboxyphenylamino)-1-deoxy-D-ribulose 5-phosphate <=> Indoleglycerol phosphate. 1-(2-Carboxyphenylamino)-1-deoxy-D-ribulose 5-phosphate <=> Indoleglycerol phosphate + CO2 + H2O (R03508, EC 4.1.1.48). Catalysed by indole-3-glycerol phosphate synthase: trpC (B6N23_15125).
5) Indoleglycerol phosphate <=> L-Tryptophan. L-Serine + Indoleglycerol phosphate <=> L-Tryptophan + D-Glyceraldehyde 3-phosphate + H2O (R02722, EC 4.2.1.20). Catalysed by tryptophan synthase alpha chain: trpA (B6N23_16760); tryptophan synthase beta chain: trpB (B6N23_06010).

Guanine ribonucleotide biosynthesis, IMP => GDP,GTP (module M00050, complete in this genome)
1) IMP <=> Xanthosine 5'-phosphate. IMP + NAD+ + H2O <=> Xanthosine 5'-phosphate + NADH + H+ (R01130, EC 1.1.1.205). Catalysed by IMP dehydrogenase: guaB (B6N23_12715).
2) Xanthosine 5'-phosphate <=> GMP. ATP + Xanthosine 5'-phosphate + Ammonia <=> AMP + Diphosphate + GMP (R01230, EC 6.3.5.2). Catalysed by GMP synthase (glutamine-hydrolysing): B6N23_05890. Alternatively: ATP + Xanthosine 5'-phosphate + L-Glutamine + H2O <=> AMP + Diphosphate + GMP + L-Glutamate (R01231, EC 6.3.5.2). Catalysed by GMP synthase (glutamine-hydrolysing): B6N23_05890.
3) GMP <=> GDP. ATP + GMP <=> ADP + GDP (R00332, EC 2.7.4.8). Catalysed by guanylate kinase: gmk (B6N23_10180).
4) GDP <=> GTP. ATP + GDP <=> ADP + GTP (R00330, EC 2.7.4.6). Catalysed by nucleoside-diphosphate kinase: ndk (B6N23_07300).

Ectoine biosynthesis, aspartate => ectoine (module M00033, complete in this genome)
1) L-Aspartate <=> 4-Phospho-L-aspartate. Reaction R00480 (B6N23_09285, B6N23_12525), as in step 1 of module M00016.
2) 4-Phospho-L-aspartate <=> L-Aspartate 4-semialdehyde. Reaction R02291 (asd), as in step 2 of module M00016.
3) L-Aspartate 4-semialdehyde <=> L-2,4-Diaminobutanoate. L-Glutamate + L-Aspartate 4-semialdehyde <=> 2-Oxoglutarate + L-2,4-Diaminobutanoate (R06977, EC 2.6.1.76). Catalysed by diaminobutyrate-2-oxoglutarate transaminase: ectB (B6N23_00750).
4) L-2,4-Diaminobutanoate <=> N(gamma)-Acetyldiaminobutyrate. L-2,4-Diaminobutanoate + Acetyl-CoA <=> N(gamma)-Acetyldiaminobutyrate + CoA (R06978, EC 2.3.1.178). Catalysed by L-2,4-diaminobutyric acid acetyltransferase: ectA (B6N23_00755).
5) N(gamma)-Acetyldiaminobutyrate <=> Ectoine. N(gamma)-Acetyldiaminobutyrate <=> H2O + Ectoine (R06979, EC 4.2.1.108). Catalysed by L-ectoine synthase: B6N23_00745.

ADP-LDmanHep biosynthesis, sedoheptulose-7P => ADP-LDmanHep (module M00064, complete in this genome)
1) Sedoheptulose 7-phosphate <=> D-glycero-beta-D-manno-Heptose 7-phosphate (R05645, EC 5.3.1.28). Catalysed by D-sedoheptulose 7-phosphate isomerase: B6N23_04405.
2) D-glycero-beta-D-manno-Heptose 7-phosphate <=> D-glycero-beta-D-manno-Heptose 1,7-bisphosphate. ATP + D-glycero-beta-D-manno-Heptose 7-phosphate <=> ADP + D-glycero-beta-D-manno-Heptose 1,7-bisphosphate (R05646, EC 2.7.1.167). Catalysed by D-beta-D-heptose 7-phosphate kinase / D-beta-D-heptose 1-phosphate adenosyltransferase: hldE (B6N23_09760).
3) D-glycero-beta-D-manno-Heptose 1,7-bisphosphate <=> D-glycero-beta-D-manno-Heptose 1-phosphate. D-glycero-beta-D-manno-Heptose 1,7-bisphosphate + H2O <=> D-glycero-beta-D-manno-Heptose 1-phosphate + Orthophosphate (R05647, EC 3.1.3.82). Catalysed by D-glycero-D-manno-heptose 1,7-bisphosphate phosphatase: gmhB (B6N23_09825).
4) D-glycero-beta-D-manno-Heptose 1-phosphate <=> ADP-D-glycero-beta-D-manno-heptose. ATP + D-glycero-beta-D-manno-Heptose 1-phosphate <=> Diphosphate + ADP-D-glycero-beta-D-manno-heptose (R05644, EC 2.7.7.70). Catalysed by D-beta-D-heptose 7-phosphate kinase / D-beta-D-heptose 1-phosphate adenosyltransferase: hldE.
5) ADP-D-glycero-beta-D-manno-heptose <=> ADP-L-glycero-beta-D-manno-heptose (R05176, EC 5.1.3.20). Catalysed by ADP-L-glycero-D-manno-heptose 6-epimerase: rfaD (B6N23_09810).

Pentose phosphate pathway, non-oxidative phase, fructose-6P => ribose-5P (module M00007, complete in this genome)
1) D-Fructose 6-phosphate + D-Glyceraldehyde 3-phosphate <=> D-Erythrose 4-phosphate + D-Xylulose 5-phosphate (R01067, EC 2.2.1.1). Catalysed by transketolase: tkt (B6N23_11345).
2) D-Erythrose 4-phosphate + D-Fructose 6-phosphate <=> Sedoheptulose 7-phosphate + D-Glyceraldehyde 3-phosphate. Sedoheptulose 7-phosphate + D-Glyceraldehyde 3-phosphate <=> D-Erythrose 4-phosphate + D-Fructose 6-phosphate (R08575, EC 2.2.1.2). Catalysed by transaldolase: tal (B6N23_16065).
3) Sedoheptulose 7-phosphate + D-Glyceraldehyde 3-phosphate <=> D-Ribose 5-phosphate + D-Xylulose 5-phosphate (R01641, EC 2.2.1.1). Catalysed by transketolase: tkt.
4) D-Xylulose 5-phosphate <=> D-Ribulose 5-phosphate. D-Ribulose 5-phosphate <=> D-Xylulose 5-phosphate (R01529, EC 5.1.3.1). Catalysed by ribulose-phosphate 3-epimerase: rpe (B6N23_15095).
5) D-Ribulose 5-phosphate <=> D-Ribose 5-phosphate. D-Ribose 5-phosphate <=> D-Ribulose 5-phosphate (R01056, EC 5.3.1.6). Catalysed by ribose 5-phosphate isomerase A: rpiA (B6N23_09750).

Biotin biosynthesis, pimeloyl-ACP/CoA => biotin (module M00123, complete in this genome)
1) Pimeloyl-[acyl-carrier protein] <=> 8-Amino-7-oxononanoate. Pimeloyl-[acyl-carrier protein] + L-Alanine <=> 8-Amino-7-oxononanoate + Acyl-carrier protein + CO2 (R10124, EC 2.3.1.47). Catalysed by 8-amino-7-oxononanoate synthase: bioF (B6N23_16305).
2) New starting compound: Pimeloyl-CoA <=> 8-Amino-7-oxononanoate. Pimeloyl-CoA + L-Alanine <=> 8-Amino-7-oxononanoate + CoA + CO2 (R03210, EC 2.3.1.47). Catalysed by 8-amino-7-oxononanoate synthase: bioF.
3) 8-Amino-7-oxononanoate <=> 7,8-Diaminononanoate. S-Adenosyl-L-methionine + 8-Amino-7-oxononanoate <=> S-Adenosyl-4-methylthio-2-oxobutanoate + 7,8-Diaminononanoate (R03231, EC 2.6.1.62). Catalysed by adenosylmethionine---8-amino-7-oxononanoate aminotransferase: bioA (B6N23_16280).
4) 7,8-Diaminononanoate <=> Dethiobiotin. ATP + 7,8-Diaminononanoate + CO2 <=> ADP + Orthophosphate + Dethiobiotin (R03182, EC 6.3.3.3). Catalysed by dethiobiotin synthetase: bioD (B6N23_16290).
5) Dethiobiotin <=> Biotin. Dethiobiotin + Sulfur donor + 2 S-Adenosyl-L-methionine + 2 e- + 2 H+ <=> Biotin + 2 L-Methionine + 2 5'-Deoxyadenosine (R01078, EC 2.8.1.6). Catalysed by biotin synthase: bioB (B6N23_16310).

Ornithine biosynthesis, glutamate => ornithine (module M00028, complete in this genome)
1) L-Glutamate <=> N-Acetyl-L-glutamate. Acetyl-CoA + L-Glutamate <=> CoA + N-Acetyl-L-glutamate (R00259, EC 2.3.1.1). Catalysed by glutamate N-acetyltransferase / amino-acid N-acetyltransferase: argJ (B6N23_04290); amino-acid N-acetyltransferase: argA (B6N23_12685).
2) N-Acetyl-L-glutamate <=> N-Acetyl-L-glutamate 5-phosphate. ATP + N-Acetyl-L-glutamate <=> ADP + N-Acetyl-L-glutamate 5-phosphate (R02649, EC 2.7.2.8). Catalysed by acetylglutamate kinase: argB (B6N23_12080).
3) N-Acetyl-L-glutamate 5-phosphate <=> N-Acetyl-L-glutamate 5-semialdehyde. N-Acetyl-L-glutamate 5-semialdehyde + Orthophosphate + NADP+ <=> N-Acetyl-L-glutamate 5-phosphate + NADPH + H+ (R03443, EC 1.2.1.38). Catalysed by N-acetyl-gamma-glutamyl-phosphate reductase: argC (B6N23_09920).
4) N-Acetyl-L-glutamate 5-semialdehyde <=> N-Acetylornithine. Reaction R02283.
5) N-Acetylornithine <=> L-Ornithine. N-Acetylornithine + L-Glutamate <=> L-Ornithine + N-Acetyl-L-glutamate (R02282, EC 2.3.1.35). Catalysed by glutamate N-acetyltransferase / amino-acid N-acetyltransferase: argJ.

CMP-KDO biosynthesis, ribulose-5P => CMP-KDO (module M00063, complete in this genome)
1) D-Ribulose 5-phosphate <=> D-Arabinose 5-phosphate. D-Arabinose 5-phosphate <=> D-Ribulose 5-phosphate (R01530, EC 5.3.1.13). Catalysed by arabinose-5-phosphate isomerase: B6N23_04520.
2) D-Arabinose 5-phosphate <=> 3-Deoxy-D-manno-octulosonate 8-phosphate. 3-Deoxy-D-manno-octulosonate 8-phosphate + Orthophosphate <=> Phosphoenolpyruvate + D-Arabinose 5-phosphate + H2O (R03254, EC 2.5.1.55). Catalysed by 2-dehydro-3-deoxyphosphooctonate aldolase (KDO 8-P synthase): kdsA (B6N23_12485).
3) 3-Deoxy-D-manno-octulosonate 8-phosphate <=> 3-Deoxy-D-manno-octulosonate. 3-Deoxy-D-manno-octulosonate 8-phosphate + H2O <=> 3-Deoxy-D-manno-octulosonate + Orthophosphate (R03350, EC 3.1.3.45). Catalysed by 3-deoxy-D-manno-octulosonate 8-phosphate phosphatase (KDO 8-P phosphatase): B6N23_04525.
4) 3-Deoxy-D-manno-octulosonate <=> CMP-3-deoxy-D-manno-octulosonate. CTP + 3-Deoxy-D-manno-octulosonate <=> Diphosphate + CMP-3-deoxy-D-manno-octulosonate (R03351, EC 2.7.7.38). Catalysed by 3-deoxy-manno-octulosonate cytidylyltransferase (CMP-KDO synthetase): kdsB (B6N23_03815).

C1-unit interconversion, prokaryotes (module M00140, complete in this genome)
1) Tetrahydrofolate <=> 5,10-Methylenetetrahydrofolate. 5,10-Methylenetetrahydrofolate + Glycine + H2O <=> Tetrahydrofolate + L-Serine (R00945, EC 2.1.2.1). Catalysed by glycine hydroxymethyltransferase: glyA (B6N23_10850), glyA (B6N23_14170).
2) 5,10-Methylenetetrahydrofolate <=> 5,10-Methenyltetrahydrofolate. 5,10-Methylenetetrahydrofolate + NADP+ <=> 5,10-Methenyltetrahydrofolate + NADPH (R01220, EC 1.5.1.5). Catalysed by methylenetetrahydrofolate dehydrogenase (NADP+) / methenyltetrahydrofolate cyclohydrolase: folD (B6N23_02435).
3) 5,10-Methenyltetrahydrofolate <=> 10-Formyltetrahydrofolate. 5,10-Methenyltetrahydrofolate + H2O <=> 10-Formyltetrahydrofolate + H+ (R01655, EC 3.5.4.9). Catalysed by methylenetetrahydrofolate dehydrogenase (NADP+) / methenyltetrahydrofolate cyclohydrolase: folD.
4) 10-Formyltetrahydrofolate <=> Tetrahydrofolate. Tetrahydrofolate + Formate + ATP <=> ADP + Orthophosphate + 10-Formyltetrahydrofolate (R00943, EC 6.3.4.3). Catalysed by formate--tetrahydrofolate ligase: B6N23_12955.

Entner-Doudoroff pathway, glucose-6P => glyceraldehyde-3P + pyruvate (module M00008, complete in this genome)
1) beta-D-Glucose 6-phosphate <=> D-Glucono-1,5-lactone 6-phosphate. beta-D-Glucose 6-phosphate + NADP+ <=> D-Glucono-1,5-lactone 6-phosphate + NADPH + H+ (R02736, EC 1.1.1.363, 1.1.1.49). Catalysed by glucose-6-phosphate 1-dehydrogenase: zwf (B6N23_13940).
2) D-Glucono-1,5-lactone 6-phosphate <=> 6-Phospho-D-gluconate. D-Glucono-1,5-lactone 6-phosphate + H2O <=> 6-Phospho-D-gluconate (R02035, EC 3.1.1.31). Catalysed by 6-phosphogluconolactonase: pgl (B6N23_13945).
3) 6-Phospho-D-gluconate <=> 2-Dehydro-3-deoxy-6-phospho-D-gluconate. 6-Phospho-D-gluconate <=> 2-Dehydro-3-deoxy-6-phospho-D-gluconate + H2O (R02036, EC 4.2.1.12). Catalysed by phosphogluconate dehydratase: edd (B6N23_14030).
4) 2-Dehydro-3-deoxy-6-phospho-D-gluconate <=> D-Glyceraldehyde 3-phosphate + Pyruvate (R05605, EC 4.1.2.14). Catalysed by 2-dehydro-3-deoxyphosphogluconate aldolase / (4S)-4-hydroxy-2-oxoglutarate aldolase: B6N23_13950.

Coenzyme A biosynthesis, pantothenate => CoA (module M00120, complete in this genome)
1) Pantothenate <=> D-4'-Phosphopantothenate. Reaction R03018.
2) D-4'-Phosphopantothenate <=> (R)-4'-Phosphopantothenoyl-L-cysteine. CTP + D-4'-Phosphopantothenate + L-Cysteine <=> CMP + Diphosphate + (R)-4'-Phosphopantothenoyl-L-cysteine (R04231, EC 6.3.2.5). Catalysed by phosphopantothenoylcysteine decarboxylase / phosphopantothenate---cysteine ligase: coaBC (B6N23_12095).
3) (R)-4'-Phosphopantothenoyl-L-cysteine <=> Pantetheine 4'-phosphate. (R)-4'-Phosphopantothenoyl-L-cysteine <=> Pantetheine 4'-phosphate + CO2 (R03269, EC 4.1.1.36). Catalysed by phosphopantothenoylcysteine decarboxylase / phosphopantothenate---cysteine ligase: coaBC.
4) Pantetheine 4'-phosphate <=> Dephospho-CoA. ATP + Pantetheine 4'-phosphate <=> Diphosphate + Dephospho-CoA (R03035, EC 2.7.7.3). Catalysed by pantetheine-phosphate adenylyltransferase: coaD (B6N23_08105).
5) Dephospho-CoA <=> CoA. ATP + Dephospho-CoA <=> ADP + CoA (R00130, EC 2.7.1.24). Catalysed by dephospho-CoA kinase: coaE (B6N23_01940).

Denitrification, nitrate => nitrogen (module M00529, complete in this genome)
1) Nitrate <=> Nitrite. Nitrite + Acceptor + H2O <=> Nitrate + Reduced acceptor (R00798, EC 1.7.99.-). Catalysed by nitrate reductase gamma subunit: narI (B6N23_10720).
2) Nitrite <=> Nitric oxide. Nitric oxide + H2O + Ferricytochrome c <=> Nitrite + Ferrocytochrome c + H+ (R00783, EC 1.7.2.1). Catalysed by nitrite reductase (NO-forming) / hydroxylamine reductase: B6N23_10350. Alternatively: Nitric oxide + H2O + Oxidized azurin <=> Nitrite + Reduced azurin + H+ (R00785, EC 1.7.2.1). Catalysed by nitrite reductase (NO-forming) / hydroxylamine reductase: B6N23_10350.
3) Nitric oxide <=> Nitrous oxide. Reaction R00294.
4) Nitrous oxide <=> Nitrogen. Nitrogen + 2 Ferricytochrome c + H2O <=> Nitrous oxide + 2 Ferrocytochrome c + 2 H+ (R02804, EC 1.7.2.4). Catalysed by nitrous-oxide reductase: nosZ (B6N23_10395).

Lipoic acid biosynthesis, plants and bacteria, octanoyl-ACP => dihydrolipoyl-E2/H (module M00881, complete in this genome)
1) Octanoyl-[acp] <=> [Lipoyl-carrier protein E2]-N6-octanoyl-L-lysine. Octanoyl-[acp] + Lipoyl-carrier protein E2 <=> [Lipoyl-carrier protein E2]-N6-octanoyl-L-lysine + Acyl-carrier protein (R12427, EC 2.3.1.181). Catalysed by lipoyl(octanoyl) transferase: lipB (B6N23_16480).
2) [Lipoyl-carrier protein E2]-N6-octanoyl-L-lysine <=> Enzyme N6-(dihydrolipoyl)lysine. [Lipoyl-carrier protein E2]-N6-octanoyl-L-lysine + [Fe-S] cluster scaffold protein carrying a [4Fe-4S]2+ cluster + 2 S-Adenosyl-L-methionine + 2 Reduced [2Fe-2S] ferredoxin + 8 H+ <=> Enzyme N6-(dihydrolipoyl)lysine + [Fe-S] cluster scaffold protein + 2 Hydrogen sulfide + 4 Fe2+ + 2 L-Methionine + 2 5'-Deoxyadenosine + 2 Oxidized [2Fe-2S] ferredoxin (R12423, EC 2.8.1.8). Catalysed by lipoyl synthase: lipA (B6N23_16485).
3) From the substrate of step 1: Octanoyl-[acp] <=> [Glycine cleavage system H]-N6-octanoyl-L-lysine. Octanoyl-[acp] + Glycine cleavage system H <=> [Glycine cleavage system H]-N6-octanoyl-L-lysine + Acyl-carrier protein (R12428, EC 2.3.1.181). Catalysed by lipoyl(octanoyl) transferase: lipB.
4) [Glycine cleavage system H]-N6-octanoyl-L-lysine <=> Dihydrolipoylprotein. [Glycine cleavage system H]-N6-octanoyl-L-lysine + [Fe-S] cluster scaffold protein carrying a [4Fe-4S]2+ cluster + 2 S-Adenosyl-L-methionine + 2 Reduced [2Fe-2S] ferredoxin + 8 H+ <=> Dihydrolipoylprotein + [Fe-S] cluster scaffold protein + 2 Hydrogen sulfide + 4 Fe2+ + 2 L-Methionine + 2 5'-Deoxyadenosine + 2 Oxidized [2Fe-2S] ferredoxin (R12424, EC 2.8.1.8). Catalysed by lipoyl synthase: lipA.

Pyrimidine deoxyribonucleotide biosynthesis, UDP => dTTP (module M00938, complete in this genome)
1) UDP <=> dUDP. Reaction R02018.
2) dUDP <=> dUTP. ATP + dUDP <=> ADP + dUTP (R02331, EC 2.7.4.6). Catalysed by nucleoside-diphosphate kinase: ndk.
3) dUTP <=> dUMP. dUTP + H2O <=> dUMP + Diphosphate (R02100, EC 3.6.1.23). Catalysed by dUTP diphosphatase: dut (B6N23_12090).
4) dUMP <=> dTMP. Reaction R02101 or R06613.
5) dTMP <=> dTDP. ATP + dTMP <=> ADP + dTDP (R02094, EC 2.7.4.9). Catalysed by dTMP kinase: tmk (B6N23_03730).
6) dTDP <=> dTTP. ATP + dTDP <=> ADP + dTTP (R02093, EC 2.7.4.6). Catalysed by nucleoside-diphosphate kinase: ndk.

Guanine ribonucleotide degradation, GMP => Urate (module M00959, complete in this genome)
1) GMP <=> Guanosine. GMP + H2O <=> Guanosine + Orthophosphate (R01227, EC 3.1.3.5, 3.1.3.-). Catalysed by 5'/3'-nucleotidase: surE; GMP/IMP 5'-nucleotidase: yrfG.
2) Guanosine <=> Guanine. Guanosine + Orthophosphate <=> Guanine + alpha-D-Ribose 1-phosphate (R02147, EC 2.4.2.1). Catalysed by purine-nucleoside/S-methyl-5'-thioadenosine phosphorylase / adenosine deaminase: pgeF.
3) Guanine <=> Xanthine. Guanine + H2O <=> Xanthine + Ammonia (R01676, EC 3.5.4.3). Catalysed by guanine deaminase: guaD (B6N23_01635).
4) Xanthine <=> Urate. Reaction R02103 (xdhA, xdhB), as in step 7 of module M00958.

UDP-GalNAcA biosynthesis, UDP-GlcNAc => UDP-GalNAcA (module M01036, complete in this genome)
1) UDP-N-acetyl-alpha-D-glucosamine <=> UDP-N-acetyl-2-amino-2-deoxy-D-glucuronate. UDP-N-acetyl-alpha-D-glucosamine + 2 NAD+ + H2O <=> UDP-N-acetyl-2-amino-2-deoxy-D-glucuronate + 2 NADH + 2 H+ (R00421, EC 1.1.1.136). Catalysed by UDP-N-acetyl-D-glucosamine/UDP-N-acetyl-D-galactosamine dehydrogenase: tviB (B6N23_00095).
2) UDP-N-acetyl-2-amino-2-deoxy-D-glucuronate <=> UDP-N-acetyl-D-galactosaminuronic acid (R08706, EC 5.1.3.45). Catalysed by UDP-N-acetylglucosamine/UDP-N-acetyl-alpha-D-glucosaminouronate 4-epimerase: B6N23_00100.
3) From the substrate of step 1: UDP-N-acetyl-alpha-D-glucosamine <=> UDP-N-acetyl-D-galactosamine (R00418, EC 5.1.3.7). Catalysed by UDP-N-acetylglucosamine/UDP-N-acetyl-alpha-D-glucosaminouronate 4-epimerase: B6N23_00100.
4) UDP-N-acetyl-D-galactosamine <=> UDP-N-acetyl-D-galactosaminuronic acid. UDP-N-acetyl-D-galactosamine + 2 NAD+ + H2O <=> UDP-N-acetyl-D-galactosaminuronic acid + 2 NADH + 2 H+ (R06894, EC 1.1.1.-). Catalysed by UDP-N-acetyl-D-glucosamine/UDP-N-acetyl-D-galactosamine dehydrogenase: tviB.

Serine biosynthesis, glycerate-3P => serine (module M00020, complete in this genome)
1) 3-Phospho-D-glycerate <=> 3-Phosphonooxypyruvate. 3-Phospho-D-glycerate + NAD+ <=> 3-Phosphonooxypyruvate + NADH + H+ (R01513, EC 1.1.1.95). Catalysed by D-3-phosphoglycerate dehydrogenase / 2-oxoglutarate reductase: serA (B6N23_09600), B6N23_13120.
2) 3-Phosphonooxypyruvate <=> O-Phospho-L-serine. O-Phospho-L-serine + 2-Oxoglutarate <=> 3-Phosphonooxypyruvate + L-Glutamate (R04173, EC 2.6.1.52). Catalysed by phosphoserine aminotransferase: serC (B6N23_01845).
3) O-Phospho-L-serine <=> L-Serine. O-Phospho-L-serine + H2O <=> L-Serine + Orthophosphate (R00582, EC 3.1.3.3). Catalysed by phosphoserine phosphatase: serB (B6N23_14705).

Adenine ribonucleotide biosynthesis, IMP => ADP,ATP (module M00049, complete in this genome)
1) IMP <=> N6-(1,2-Dicarboxyethyl)-AMP. Reaction R01135.
2) N6-(1,2-Dicarboxyethyl)-AMP <=> AMP. N6-(1,2-Dicarboxyethyl)-AMP <=> Fumarate + AMP (R01083, EC 4.3.2.2). Catalysed by adenylosuccinate lyase: purB.
3) AMP <=> ADP. ATP + AMP <=> 2 ADP (R00127, EC 2.7.4.3). Catalysed by adenylate kinase: adk (B6N23_06940).
4) ADP <=> ATP. ATP + NDP <=> ADP + Nucleoside triphosphate (R00331, EC 2.7.4.6). Catalysed by nucleoside-diphosphate kinase: ndk.

Pantothenate biosynthesis, valine/L-aspartate => pantothenate (module M00119, complete in this genome)
1) L-Valine <=> 3-Methyl-2-oxobutanoic acid. Reaction R01214 (B6N23_07610), as in step 5 of module M00019.
2) 3-Methyl-2-oxobutanoic acid <=> 2-Dehydropantoate. 5,10-Methylenetetrahydrofolate + 3-Methyl-2-oxobutanoic acid + H2O <=> Tetrahydrofolate + 2-Dehydropantoate (R01226, EC 2.1.2.11). Catalysed by 3-methyl-2-oxobutanoate hydroxymethyltransferase: panB (B6N23_09085).
3) 2-Dehydropantoate <=> (R)-Pantoate. Reaction R02472.
4) New starting compound: L-Aspartate <=> beta-Alanine. Reaction R00489.
5) (R)-Pantoate + beta-Alanine <=> Pantothenate. ATP + (R)-Pantoate + beta-Alanine <=> AMP + Diphosphate + Pantothenate (R02473, EC 6.3.2.1). Catalysed by pantoate--beta-alanine ligase: panC (B6N23_09090).

UDP-Glc biosynthesis, Glc => UDP-Glc (module M00549, complete in this genome)
1) alpha-D-Glucose <=> alpha-D-Glucose 6-phosphate. Reaction R01786 (glk), as in step 1 of module M00001.
2) alpha-D-Glucose 6-phosphate <=> D-Glucose 1-phosphate. D-Glucose 1-phosphate <=> alpha-D-Glucose 6-phosphate (R00959, EC 5.4.2.2). Catalysed by phosphomannomutase / phosphoglucomutase: B6N23_12085.
3) D-Glucose 1-phosphate <=> UDP-glucose. UTP + D-Glucose 1-phosphate <=> Diphosphate + UDP-glucose (R00289, EC 2.7.7.9). Catalysed by UTP--glucose-1-phosphate uridylyltransferase: galU (B6N23_00820).

Betaine biosynthesis, choline => betaine (module M00555, complete in this genome)
1) Choline <=> Betaine aldehyde. Choline + Acceptor <=> Betaine aldehyde + Reduced acceptor (R01025, EC 1.1.99.1). Catalysed by choline dehydrogenase: betA (B6N23_15770).
